Tetracycline biosynthesis in Actinoplanes missouriensis (strain ATCC 14538 / DSM 43046 / CBS 188.64 / JCM 3121 / NCIMB 12654 / NBRC 102363 / 431)
Subsystem of Path2Models BMID000000141067, a genome-scale metabolic model of Actinoplanes missouriensis (strain ATCC 14538 / DSM 43046 / CBS 188.64 / JCM 3121 / NCIMB 12654 / NBRC 102363 / 431). It holds 1 reaction and 2 genes.
The model assigns no subsystems; reactions are grouped by the KEGG pathway of their KEGG reaction, so a group may be only a fragment of its pathway. Arrows are two-way because the pipeline did not curate directions.

- H(+) + malonyl-CoA(5-) + ADP + phosphate ⇌ acetyl-CoA(4-) + ATP + bicarbonate in the intracellular. Acetyl-CoA:carbon-dioxide ligase (ADP-forming) (EC 6.4.1.2), encoded by AMIS_250 or AMIS_74520.